One subsystem of AGORA2 Cutibacterium acnes HL110PA2, a genome-scale metabolic model of Cutibacterium acnes HL110PA2, version 2.01: 11 reactions and 12 genes.

1. adenylsuccinate lyase, EC 4.3.2.2
   N6-(1,2-Dicarboxyethyl)-AMP <=> AMP + Fumarate  (cytosol)
   Genes: (HMPREF9576_RS08610 or WP_002514433.1) or (WP_002514433.1 or HMPREF9576_RS08610)

2. adenylosuccinate lyase, EC 4.3.2.2
   (S)-2-[5-Amino-1-(5-phospho-D-ribosyl)imidazole-4-carboxamido]succinate <=> 5-Amino-1-(5-Phospho-D-ribosyl)imidazole-4-carboxamide + Fumarate  (cytosol)
   Genes: (WP_002514433.1 or HMPREF9576_RS08610) or (HMPREF9576_RS08610 or WP_002514433.1)

3. Phosphoribosylaminoimidazolecarboxamide Formyltransferase, EC 2.1.2.3
   10-Formyltetrahydrofolate + 5-Amino-1-(5-Phospho-D-ribosyl)imidazole-4-carboxamide <=> 5-Formamido-1-(5-phospho-D-ribosyl)imidazole-4-carboxamide + 5,6,7,8-Tetrahydrofolate  (cytosol)
   Genes: 765078.3.2318_12.peg

4. IMP Cyclohydrolase, EC 2.1.2.3, 3.5.4.10
   H2O + IMP <=> 5-Formamido-1-(5-phospho-D-ribosyl)imidazole-4-carboxamide  (cytosol)
   Genes: 765078.3.2318_12.peg

5. Glutamine Phosphoribosyldiphosphate Amidotransferase, EC 2.4.2.14
   L-glutamine + H2O + 5-Phospho-alpha-D-ribose 1-diphosphate => L-glutamate + Diphosphate + 5-Phospho-beta-D-ribosylamine  (cytosol)
   Genes: 765078.3.648.peg

6. phosphoribosylglycinamide synthetase, EC 6.3.4.13
   ATP + Glycine + 5-Phospho-beta-D-ribosylamine => ADP + N1-(5-Phospho-D-ribosyl)glycinamide + H+ + phosphate  (cytosol)
   Genes: 765078.3.573.peg

7. phosphoribosylglycinamide formyltransferase, irreversible, EC 2.1.2.2
   10-Formyltetrahydrofolate + N1-(5-Phospho-D-ribosyl)glycinamide => N2-Formyl-N1-(5-phospho-D-ribosyl)glycinamide + H+ + 5,6,7,8-Tetrahydrofolate  (cytosol)
   Genes: 765078.3.2319_3.peg

8. Phosphoribosylformylglycinamidine Synthase, EC 6.3.5.3
   ATP + N2-Formyl-N1-(5-phospho-D-ribosyl)glycinamide + L-glutamine + H2O => ADP + 2-(Formamido)-N1-(5-phospho-D-ribosyl)acetamidine + L-glutamate + H+ + phosphate  (cytosol)
   Genes: 765078.3.579_6.peg or 765078.3.641_5.peg

9. phosphoribosylaminoimidazole synthase, EC 6.3.3.1
   ATP + 2-(Formamido)-N1-(5-phospho-D-ribosyl)acetamidine => ADP + 5-amino-1-(5-phospho-D-ribosyl)imidazole + 2 H+ + phosphate  (cytosol)
   Genes: 765078.3.649_8.peg

10. Phosphoribosylaminoimidazole carboxylase, EC 4.1.1.21
   5-amino-1-(5-phospho-D-ribosyl)imidazole + ATP + Bicarbonate => 5-amino-1-(5-phospho-D-ribosyl)imidazole-4-carboxylate + ADP + H+ + phosphate  (cytosol)
   Genes: 765078.3.2267_22.peg or 765078.3.2268_9.peg

11. phosphoribosylaminoimidazolesuccinocarboxamide synthase, EC 6.3.2.6
   5-amino-1-(5-phospho-D-ribosyl)imidazole-4-carboxylate + L-aspartate + ATP => (S)-2-[5-Amino-1-(5-phospho-D-ribosyl)imidazole-4-carboxamido]succinate + ADP + H+ + phosphate  (cytosol)
   Genes: 765078.3.578_10.peg

Subsystem: Purine synthesis